D-Alanine metabolism in Veillonella parvula
Subsystem of 29466.62 (emmamglass/Bacterial_Pathogens_GENRE_Database), a genome-scale metabolic model of Veillonella parvula. It holds 3 reactions and 5 genes.
The model file names no subsystems; reactions are grouped by the subsystem or pathway that their identifiers have in BiGG, VMH, KEGG or MetaCyc, so a group may be only a fragment of its pathway.
The model names genes by KEGG entries, such as vpr:Vpar_0249. These are probably homologs, not this organism's own genes.

1. ALAR, EC 5.1.1.1
   L-Alanine ⇌ D-Alanine  (cytosol)
   Genes: vpr:Vpar_0249

2. D-Alanine Aminotransferase, EC 2.6.1.21
   D-Alanine + 2-Oxoglutarate ⇌ D-Glutamate + Pyruvate  (cytosol)
   Genes: vpr:Vpar_0421

3. ALAALAr, EC 6.3.2.4
   ATP + 2 D-Alanine → ADP + Phosphate + H+ + Ala-Ala  (cytosol)
   Genes: emt:CPZ25_010890 or vpr:Vpar_1111 or gme:Gmet_0415

Genes: vpr:Vpar_0421, emt:CPZ25_010890, vpr:Vpar_1111, gme:Gmet_0415, vpr:Vpar_0249